One subsystem of Lactobacillus rhamnosus strain Lrh45 (Tjmoutinho/Lactobacillus), a genome-scale metabolic model of Lacticaseibacillus rhamnosus: 7 reactions and 6 genes.
The model file names no subsystems; reactions are grouped by the subsystem or pathway that their identifiers have in BiGG, VMH, KEGG or MetaCyc, so a group may be only a fragment of its pathway.

- ATP + L-Lysine + UDP-N-acetylmuramoyl-L-alanyl-D-glutamate <-> ADP + Phosphate + H+ + UDP-N-acetylmuramoyl-L-alanyl-D-glutamyl-L-lysine in the cytosol. UDP-N-acetylmuramoyl-L-alanyl-D-glutamate:L-lysine gamma-ligase (ADP-forming) (EC 6.3.2.7), encoded by 47715_._174_._peg_._938.
- H2O + Bactoprenyl diphosphate -> Phosphate + 2 H+ + Undecaprenylphosphate in the cytosol. Undecaprenyl-diphosphate phosphohydrolase (EC 3.6.1.27), encoded by 47715_._174_._peg_._2427.
- Undecaprenylphosphate + UDPMurAc(oyl-L-Ala-D-gamma-Glu-L-Lys-D-Ala-D-Ala) <-> UMP + MurAc(oyl-L-Ala-D-gamma-Glu-L-Lys-D-Ala-D-Ala)-diphospho- undecaprenol in the cytosol. UDPMurAc(oyl-L-Ala-D-gamma-Glu-L-Lys-D-Ala-D-Ala):undecaprenyl-phosphate phospho-N-acetylmuramoyl-pentapeptide-transferase (EC 2.7.8.13), encoded by 47715_._174_._peg_._1580 or 47715_._174_._peg_._450.
- Undecaprenylphosphate + UDP-N-acetylmuramoyl-L-alanyl-D-glutamyl-6-carboxy-L-lysyl-D-alanyl- D-alanine <-> UMP + Undecaprenyl-diphospho-N-acetylmuramoyl-L-alanyl-D-glutamyl-meso-2-6-diaminopimeloyl-D-alanyl-D-alanine in the cytosol. UDP-N-acetylmuramoyl-L-alanyl-gamma-D-glutamyl-meso-2,6-diaminopimeloyl-D-alanyl-D-alanine:undecaprenyl-phosphate phospho-N-acetylmuramoyl-pentapeptide-transferase (EC 2.7.8.13), encoded by 47715_._174_._peg_._1580 or 47715_._174_._peg_._450.
- UDP-N-acetylglucosamine + Undecaprenyl-diphospho-N-acetylmuramoyl-L-alanyl-D-glutamyl-meso-2-6-diaminopimeloyl-D-alanyl-D-alanine <-> UDP + Undecaprenyl-diphospho-N-acetylmuramoyl--N-acetylglucosamine-L-ala-D-glu-meso-2-6-diaminopimeloyl-D-ala-D-ala in the cytosol. UDP-N-acetyl-D-glucosamine:undecaprenyl-diphospho-N-acetylmuramoyl-L-alanyl-gamma-D-glutamyl-meso-2,6-diaminopimeloyl-D-alanyl-D-alanine 4-beta-N-acetylglucosaminlytransferase (EC 2.4.1.227), encoded by 47715_._174_._peg_._2594.
- UDP-N-acetylglucosamine + MurAc(oyl-L-Ala-D-gamma-Glu-L-Lys-D-Ala-D-Ala)-diphospho- undecaprenol <-> UDP + Undecaprenyl-diphospho-N-acetylmuramoyl-(N-acetylglucosamine)-L-alanyl-gamma-D-glutamyl-L-lysyl-D-alanyl-D-alanine in the cytosol. UDP-N-acetyl-D-glucosamine:N-acetyl-alpha-D-muramyl(oyl-L-Ala-gamma-D-Glu-L-Lys-D-Ala-D-Ala)-diphosphoundecaprenol 4-beta-N-acetylglucosaminlytransferase (EC 2.4.1.227), encoded by 47715_._174_._peg_._2594.
- ATP + NH3 + Undecaprenyl-diphospho-N-acetylmuramoyl-(N-acetylglucosamine)-L-alanyl-gamma-D-glutamyl-L-lysyl-D-alanyl-D-alanine -> ADP + Phosphate + H+ + Undecaprenyl-diphospho-N-acetylmuramoyl-(N-acetylglucosamine)-L-alanyl-D-isoglutaminyl-L-lysyl-D-alanyl-D-alanine in the cytosol. Undecaprenyl-diphospho-N-acetylmuramoyl-(N-acetylglucosamine)-L-alanyl-gamma-D-glutamyl-L-lysyl-D-alanyl-D-alanine:ammonia ligase (ADP-forming) (EC 6.3.5.-), encoded by 47715_._174_._peg_._1985.

Genes: 47715_._174_._peg_._2594, 47715_._174_._peg_._1580, 47715_._174_._peg_._450, 47715_._174_._peg_._938, 47715_._174_._peg_._1985, 47715_._174_._peg_._2427

Subsystem: Peptidoglycan biosynthesis